One subsystem of sco_target_model_sco_complete (kaist-sbml/gem), a genome-scale metabolic model of Streptomyces coelicolor A3(2): 10 reactions and 26 genes.

1. fumarase, EC 4.2.1.2
   H2O + Fumarate ⇌ L-Malate  (cytoplasm)
   Genes: SCO5042

2. malate dehydrogenase, EC 1.1.1.299, 1.1.1.37
   L-Malate + NAD+ ⇌ NADH + H+ + Oxaloacetate  (cytoplasm)
   Genes: SCO4827

3. citrate synthase, EC 2.3.3.1, 2.3.3.16, 2.3.3.3
   Acetyl-CoA + H2O + Oxaloacetate → Citrate + H+ + CoA  (cytoplasm)
   Genes: SCO4388 or SCO2736 or SCO5832 or SCO4388 or SCO2736 or SCO5832

4. aconitase (half-reaction A, Citrate hydro-lyase), EC 4.2.1.3
   Citrate ⇌ cis-Aconitate + H2O  (cytoplasm)
   Genes: SCO5926 or SCO5999

5. aconitase (half-reaction B, Isocitrate hydro-lyase), EC 4.2.1.3
   cis-Aconitate + H2O ⇌ Isocitrate  (cytoplasm)
   Genes: SCO5926 or SCO5999

6. isocitrate dehydrogenase (NADP), EC 1.1.1.42
   Isocitrate + NADP+ ⇌ CO2 + 2-Oxoglutarate + NADPH  (cytoplasm)
   Genes: SCO7000

7. 2-Oxogluterate dehydrogenase, EC 1.2.1.52, 1.2.4.2, 1.8.1.4
   NAD+ + 2-Oxoglutarate + CoA → Succinyl-CoA + CO2 + NADH  (cytoplasm)
   Genes: (SCO7123 and SCO2181 and SCO5281) or (SCO0884 and SCO3443 and SCO3460 and SCO7123 and SCO2181) or SCO3443 or SCO3460 or SCO2180 or SCO4919

8. succinyl-CoA synthetase (ADP-forming), EC 6.2.1.5
   Succinate + ATP + CoA ⇌ ADP + Succinyl-CoA + Phosphate  (cytoplasm)
   Genes: (SCO6585 and SCO4808 and SCO4809 and SCO6586) or (SCO6585 and SCO4808 and SCO4809 and SCO6586)

9. 2-Oxogluterate dehydrogenase (NADP via ferredoxin)
   NADP+ + CoA + 2-Oxoglutarate → Succinyl-CoA + CO2 + NADPH  (cytoplasm)
   Genes: (SCO4594 and SCO6269 and SCO4595 and SCO6270) or (SCO0681 and SCO4594 and SCO6269 and SCO4595 and SCO6270)

10. Citrate lyase, EC 4.1.3.6
   Citrate → Oxaloacetate + Acetate  (cytoplasm)
   Genes: SCO2033

Genes: SCO5926, SCO5999, SCO7123, SCO2181, SCO5281, SCO0884, SCO3443, SCO3460, SCO2180, SCO4919, SCO4594, SCO6269, SCO4595, SCO6270, SCO0681, SCO2033, SCO4388, SCO2736, SCO5832, SCO5042, SCO7000, SCO4827, SCO6585, SCO4808, SCO4809, SCO6586

Subsystem: Citric Acid Cycle